Pathway: Metabolic pathways - Pseudomonas asgharzadehiana (part 3 of 10)
KEGG pathway pasg01100
Organism: Pseudomonas asgharzadehiana (Prokaryotes > Bacteria > other Gammaproteobacteria > Pseudomonas)
Projected from a reference pathway through KEGG orthologs, so not all of it need apply to this organism.

[Lysine degradation, bacteria, L-lysine => glutarate => succinate/acetyl-CoA (module M00957, complete in this genome)]
(10) (S)-3-Hydroxybutanoyl-CoA <=> Acetoacetyl-CoA. Reaction R01975 (KSS96_21540, fadB), as in step 27 of module M00087.
(11) Acetoacetyl-CoA <=> Acetyl-CoA. Reaction R00238 (KSS96_04070, KSS96_10465, KSS96_11130, KSS96_11850, KSS96_13500, KSS96_15195, KSS96_21545, fadA, KSS96_19935), as in step 28 of module M00087.

[Methylcitrate cycle (module M00982, complete in this genome)]
(1) Oxaloacetate + Propanoyl-CoA <=> 2-Methylcitrate. 2-Methylcitrate + CoA <=> Propanoyl-CoA + Oxaloacetate + H2O (R00931, EC 2.3.3.5). Catalysed by 2-methylcitrate synthase: prpC.
(2) 2-Methylcitrate <=> 2-Methyl-trans-aconitate. 2-Methylcitrate <=> 2-Methyl-trans-aconitate + H2O (R11263, EC 4.2.1.117). Catalysed by 2-methylcitrate dehydratase (2-methyl-trans-aconitate forming): acnD (KSS96_21430).
(3) 2-Methyl-trans-aconitate <=> (Z)-But-2-ene-1,2,3-tricarboxylate (R11264, EC 5.3.3.-). Catalysed by 2-methylaconitate isomerase: prpF (KSS96_21425).
Alternative to steps 2-3: 2-Methylcitrate <=> (Z)-But-2-ene-1,2,3-tricarboxylate. 2-Methylcitrate <=> (Z)-But-2-ene-1,2,3-tricarboxylate + H2O (R04424, EC 4.2.1.79). Catalysed by 2-methylcitrate dehydratase: prpD (KSS96_21420).
(4) (Z)-But-2-ene-1,2,3-tricarboxylate <=> (2S,3R)-3-Hydroxybutane-1,2,3-tricarboxylate. (2S,3R)-3-Hydroxybutane-1,2,3-tricarboxylate <=> (Z)-But-2-ene-1,2,3-tricarboxylate + H2O (R04425, EC 4.2.1.99). Catalysed by aconitate hydratase 2 / 2-methylisocitrate dehydratase: acnB; aconitate hydratase A / 2-methylisocitrate dehydratase: acnA.
(5) (2S,3R)-3-Hydroxybutane-1,2,3-tricarboxylate <=> Succinate. (2S,3R)-3-Hydroxybutane-1,2,3-tricarboxylate <=> Pyruvate + Succinate (R00409, EC 4.1.3.30). Catalysed by isocitrate/methylisocitrate lyase: aceA (KSS96_17800); methylisocitrate lyase: prpB (KSS96_21440).
(6) Succinate <=> Fumarate. Reaction R02164 (sdhA, KSS96_09445, sdhC, sdhD), as in step 8 of module M00009.
(7) Fumarate <=> (S)-Malate. Reaction R01082 (KSS96_23015, KSS96_05180, KSS96_19880), as in step 9 of module M00009.
(8) (S)-Malate <=> Oxaloacetate. Reaction R00361 (mqo), as in step 10 of module M00009.

[Deoxyribonucleotide biosynthesis, ADP/GDP/CDP/UDP => dATP/dGTP/dCTP/dUTP (module M00053, complete in this genome)]
(1) ADP <=> dADP. dADP + Thioredoxin disulfide + H2O <=> Thioredoxin + ADP (R02017, EC 1.17.4.1). Catalysed by ribonucleoside-diphosphate reductase alpha chain: KSS96_21875; ribonucleoside-diphosphate reductase beta chain: KSS96_13960, KSS96_22125.
(2) dADP <=> dATP. ATP + dADP <=> ADP + dATP (R01137, EC 2.7.4.6). Catalysed by nucleoside-diphosphate kinase: ndk (KSS96_23515).
(3) New starting compound: GDP <=> dGDP. dGDP + Thioredoxin disulfide + H2O <=> GDP + Thioredoxin (R02019, EC 1.17.4.1). Catalysed by ribonucleoside-diphosphate reductase alpha chain: KSS96_21875; ribonucleoside-diphosphate reductase beta chain: KSS96_13960, KSS96_22125.
(4) dGDP <=> dGTP. ATP + dGDP <=> ADP + dGTP (R01857, EC 2.7.4.6). Catalysed by nucleoside-diphosphate kinase: ndk.
(5) New starting compound: CDP <=> dCDP. dCDP + Thioredoxin disulfide + H2O <=> Thioredoxin + CDP (R02024, EC 1.17.4.1). Catalysed by ribonucleoside-diphosphate reductase alpha chain: KSS96_21875; ribonucleoside-diphosphate reductase beta chain: KSS96_13960, KSS96_22125.
(6) dCDP <=> dCTP. ATP + dCDP <=> ADP + dCTP (R02326, EC 2.7.4.6). Catalysed by nucleoside-diphosphate kinase: ndk.
(7) New starting compound: UDP <=> dUDP. dUDP + Thioredoxin disulfide + H2O <=> Thioredoxin + UDP (R02018, EC 1.17.4.1). Catalysed by ribonucleoside-diphosphate reductase alpha chain: KSS96_21875; ribonucleoside-diphosphate reductase beta chain: KSS96_13960, KSS96_22125.
(8) dUDP <=> dUTP. ATP + dUDP <=> ADP + dUTP (R02331, EC 2.7.4.6). Catalysed by nucleoside-diphosphate kinase: ndk.

[Gluconeogenesis, oxaloacetate => fructose-6P (module M00003, complete in this genome)]
(1) Oxaloacetate <=> Phosphoenolpyruvate. ATP + Oxaloacetate <=> ADP + Phosphoenolpyruvate + CO2 (R00341, EC 4.1.1.49). Catalysed by phosphoenolpyruvate carboxykinase (ATP): KSS96_02070.
(2) Phosphoenolpyruvate <=> 2-Phospho-D-glycerate. 2-Phospho-D-glycerate <=> Phosphoenolpyruvate + H2O (R00658, EC 4.2.1.11). Catalysed by enolase 1/2/3: eno (KSS96_07260).
(3) 2-Phospho-D-glycerate <=> 3-Phospho-D-glycerate (R01518, EC 5.4.2.12). Catalysed by 2,3-bisphosphoglycerate-independent phosphoglycerate mutase: gpmI (KSS96_02610).
(4) 3-Phospho-D-glycerate <=> 3-Phospho-D-glyceroyl phosphate. ATP + 3-Phospho-D-glycerate <=> ADP + 3-Phospho-D-glyceroyl phosphate (R01512, EC 2.7.2.3). Catalysed by phosphoglycerate kinase: KSS96_26660.
(5) 3-Phospho-D-glyceroyl phosphate <=> D-Glyceraldehyde 3-phosphate. D-Glyceraldehyde 3-phosphate + Orthophosphate + NAD+ <=> 3-Phospho-D-glyceroyl phosphate + NADH + H+ (R01061, EC 1.2.1.12). Catalysed by glyceraldehyde 3-phosphate dehydrogenase (phosphorylating): KSS96_08460, gap (KSS96_23080).
(6) D-Glyceraldehyde 3-phosphate <=> Glycerone phosphate (R01015, EC 5.3.1.1). Catalysed by triosephosphate isomerase (TIM): tpiA (KSS96_24380).
(7) Glycerone phosphate + D-Glyceraldehyde 3-phosphate <=> D-Fructose 1,6-bisphosphate. D-Fructose 1,6-bisphosphate <=> Glycerone phosphate + D-Glyceraldehyde 3-phosphate (R01068, EC 4.1.2.13). Catalysed by fructose-bisphosphate aldolase, class II: fba (KSS96_26645).
(8) D-Fructose 1,6-bisphosphate <=> D-Fructose 6-phosphate. D-Fructose 1,6-bisphosphate + H2O <=> D-Fructose 6-phosphate + Orthophosphate (R00762, EC 3.1.3.11). Catalysed by fructose-1,6-bisphosphatase I: KSS96_02695.

[Siroheme biosynthesis, glutamyl-tRNA => siroheme (module M00846, complete in this genome)]
(1) L-Glutamyl-tRNA(Glu) <=> (S)-4-Amino-5-oxopentanoate. Reaction R04109 (hemA), as in step 2 of module M00121.
(2) (S)-4-Amino-5-oxopentanoate <=> 5-Aminolevulinate. Reaction R02272 (KSS96_11220, hemL), as in step 3 of module M00121.
(3) 5-Aminolevulinate <=> Porphobilinogen. Reaction R00036 (hemB), as in step 4 of module M00121.
(4) Porphobilinogen <=> Hydroxymethylbilane. Reaction R00084 (hemC), as in step 5 of module M00121.
(5) Hydroxymethylbilane <=> Uroporphyrinogen III. Reaction R03165 (KSS96_27745), as in step 6 of module M00121.
(6) Uroporphyrinogen III <=> Precorrin 2. 2 S-Adenosyl-L-methionine + Uroporphyrinogen III <=> 2 S-Adenosyl-L-homocysteine + Precorrin 2 (R03194, EC 2.1.1.107). Catalysed by uroporphyrin-III C-methyltransferase / precorrin-2 dehydrogenase / sirohydrochlorin ferrochelatase: cysG (KSS96_17690); uroporphyrin-III C-methyltransferase: cobA (KSS96_17065), cobA (KSS96_21340); uroporphyrin-III C-methyltransferase: KSS96_27740.
(7) Precorrin 2 <=> Sirohydrochlorin. Precorrin 2 + NAD+ <=> Sirohydrochlorin + NADH + H+ (R03947, EC 1.3.1.76). Catalysed by uroporphyrin-III C-methyltransferase / precorrin-2 dehydrogenase / sirohydrochlorin ferrochelatase: cysG.
(8) Sirohydrochlorin <=> Siroheme. Siroheme + 2 H+ <=> Fe2+ + Sirohydrochlorin (R02864, EC 4.99.1.4). Catalysed by uroporphyrin-III C-methyltransferase / precorrin-2 dehydrogenase / sirohydrochlorin ferrochelatase: cysG.

[Ubiquinone biosynthesis, O2-independent, prokaryotes, chorismate (+ polyprenyl-PP) => ubiquinol (module M00989, complete in this genome)]
(1) Chorismate <=> 4-Hydroxybenzoate. Reaction R01302 (KSS96_00375), as in step 1 of module M00117.
(2) 4-Hydroxybenzoate + all-trans-Polyprenyl diphosphate <=> 4-Hydroxy-3-polyprenylbenzoate. Reaction R05000 (ubiA), as in step 2 of module M00117.
(3) 4-Hydroxy-3-polyprenylbenzoate <=> 2-Polyprenylphenol. Reaction R04985 (ubiD, ubiX), as in step 3 of module M00117.
(4) 2-Polyprenylphenol <=> 2-Polyprenyl-6-hydroxyphenol. 2-Polyprenylphenol + Prephenate + Acceptor <=> 2-Polyprenyl-6-hydroxyphenol + Phenylpyruvate + CO2 + Reduced acceptor (R13439, EC 1.97.1.15). Catalysed by 2-(all-trans-polyprenyl)phenol 6-hydroxylase (prephenate) UbiU: KSS96_16525; 2-(all-trans-polyprenyl)phenol 6-hydroxylase (prephenate) UbiV: KSS96_16520.
(5) 2-Polyprenyl-6-hydroxyphenol <=> 2-Polyprenyl-6-methoxyphenol. Reaction R08769 (KSS96_08710), as in step 5 of module M00117.
(6) 2-Polyprenyl-6-methoxyphenol <=> 2-Methoxy-6-all-trans-polyprenyl-1,4-benzoquinol. 2-Polyprenyl-6-methoxyphenol + Prephenate + Acceptor <=> 2-Methoxy-6-all-trans-polyprenyl-1,4-benzoquinol + Phenylpyruvate + CO2 + Reduced acceptor (R13440, EC 1.97.1.15). Catalysed by 2-(all-trans-polyprenyl)phenol 6-hydroxylase (prephenate) UbiU: KSS96_16525; 2-(all-trans-polyprenyl)phenol 6-hydroxylase (prephenate) UbiV: KSS96_16520.
(7) 2-Methoxy-6-all-trans-polyprenyl-1,4-benzoquinol <=> 5-Methoxy-2-methyl-3-(all-trans-polyprenyl)benzene-1,4-diol. Reaction R09737 (ubiE), as in step 7 of module M00117.
(8) 5-Methoxy-2-methyl-3-(all-trans-polyprenyl)benzene-1,4-diol <=> 3-Demethylubiquinol. 5-Methoxy-2-methyl-3-(all-trans-polyprenyl)benzene-1,4-diol + Prephenate + Acceptor <=> 3-Demethylubiquinol + Phenylpyruvate + CO2 + Reduced acceptor (R13441, EC 1.97.1.15). Catalysed by 2-(all-trans-polyprenyl)phenol 6-hydroxylase (prephenate) UbiU: KSS96_16525; 2-(all-trans-polyprenyl)phenol 6-hydroxylase (prephenate) UbiV: KSS96_16520.
(9) 3-Demethylubiquinol <=> Ubiquinol. Reaction R12657 (KSS96_08710), as in step 9 of module M00117.

[PreQ1 biosynthesis, GTP => 7-Aminomethyl-7-deazaguanine (module M00988, complete in this genome)]
(1) GTP <=> Formamidopyrimidine nucleoside triphosphate. Reaction R00428 (folE, KSS96_00650), as in step 1 of module M00126.
(2) Formamidopyrimidine nucleoside triphosphate <=> 2,5-Diaminopyrimidine nucleoside triphosphate. Reaction R05046 (folE, KSS96_00650), as in step 2 of module M00126.
(3) 2,5-Diaminopyrimidine nucleoside triphosphate <=> 2,5-Diamino-6-(5'-triphosphoryl-3',4'-trihydroxy-2'-oxopentyl)-amino-4-oxopyrimidine. Reaction R05048 (folE, KSS96_00650), as in step 3 of module M00126.
(4) 2,5-Diamino-6-(5'-triphosphoryl-3',4'-trihydroxy-2'-oxopentyl)-amino-4-oxopyrimidine <=> 7,8-Dihydroneopterin 3'-triphosphate. Reaction R04639 (folE, KSS96_00650), as in step 4 of module M00126.
(5) 7,8-Dihydroneopterin 3'-triphosphate <=> 6-Carboxy-5,6,7,8-tetrahydropterin. 7,8-Dihydroneopterin 3'-triphosphate + H2O <=> 6-Carboxy-5,6,7,8-tetrahydropterin + Acetaldehyde + Triphosphate (R09959, EC 4.1.2.50). Catalysed by 6-pyruvoyltetrahydropterin/6-carboxytetrahydropterin synthase: queD (KSS96_10285).
(6) 6-Carboxy-5,6,7,8-tetrahydropterin <=> 7-Carboxy-7-carbaguanine. 6-Carboxy-5,6,7,8-tetrahydropterin <=> 7-Carboxy-7-carbaguanine + Ammonia (R10002, EC 4.3.99.3). Catalysed by 7-carboxy-7-deazaguanine synthase: queE (KSS96_22775).
(7) 7-Carboxy-7-carbaguanine <=> 7-Cyano-7-carbaguanine. 2 ATP + Ammonia + 7-Carboxy-7-carbaguanine <=> 2 AMP + 2 Diphosphate + 7-Cyano-7-carbaguanine (R09978, EC 6.3.4.20). Catalysed by 7-cyano-7-deazaguanine synthase: queC (KSS96_23750).
(8) 7-Cyano-7-carbaguanine <=> 7-Aminomethyl-7-carbaguanine. 7-Aminomethyl-7-carbaguanine + 2 NADP+ <=> 7-Cyano-7-carbaguanine + 2 NADPH + 2 H+ (R07605, EC 1.7.1.13). Catalysed by 7-cyano-7-deazaguanine reductase: queF (KSS96_08515).

[Shikimate pathway, phosphoenolpyruvate + erythrose-4P => chorismate (module M00022, complete in this genome)]
(1) Phosphoenolpyruvate + D-Erythrose 4-phosphate <=> 2-Dehydro-3-deoxy-D-arabino-heptonate 7-phosphate. Phosphoenolpyruvate + D-Erythrose 4-phosphate + H2O <=> 2-Dehydro-3-deoxy-D-arabino-heptonate 7-phosphate + Orthophosphate (R01826, EC 2.5.1.54). Catalysed by 3-deoxy-7-phosphoheptulonate synthase: KSS96_09005, KSS96_09100, KSS96_10615.
(2) 2-Dehydro-3-deoxy-D-arabino-heptonate 7-phosphate <=> 3-Dehydroquinate. 2-Dehydro-3-deoxy-D-arabino-heptonate 7-phosphate <=> 3-Dehydroquinate + Orthophosphate (R03083, EC 4.2.3.4). Catalysed by 3-dehydroquinate synthase: aroB (KSS96_03015).
(3) 3-Dehydroquinate <=> 3-Dehydroshikimate. 3-Dehydroquinate <=> 3-Dehydroshikimate + H2O (R03084, EC 4.2.1.10). Catalysed by 3-dehydroquinate dehydratase II: aroQ (KSS96_03985), aroQ (KSS96_24760).
(4) 3-Dehydroshikimate <=> Shikimate. Shikimate + NADP+ <=> 3-Dehydroshikimate + NADPH + H+ (R02413, EC 1.1.1.25). Catalysed by shikimate dehydrogenase: aroE (KSS96_01000).
(5) Shikimate <=> Shikimate 3-phosphate. ATP + Shikimate <=> ADP + Shikimate 3-phosphate (R02412, EC 2.7.1.71). Catalysed by shikimate kinase: aroK (KSS96_03010).
(6) Shikimate 3-phosphate <=> 5-O-(1-Carboxyvinyl)-3-phosphoshikimate. Phosphoenolpyruvate + Shikimate 3-phosphate <=> Orthophosphate + 5-O-(1-Carboxyvinyl)-3-phosphoshikimate (R03460, EC 2.5.1.19). Catalysed by 3-phosphoshikimate 1-carboxyvinyltransferase: aroA (KSS96_13920); cyclohexadieny/prephenate dehydrogenase / 3-phosphoshikimate 1-carboxyvinyltransferase: KSS96_08745.
(7) 5-O-(1-Carboxyvinyl)-3-phosphoshikimate <=> Chorismate. 5-O-(1-Carboxyvinyl)-3-phosphoshikimate <=> Chorismate + Orthophosphate (R01714, EC 4.2.3.5). Catalysed by chorismate synthase: aroC (KSS96_20035).

[Pyridoxal phosphate biosynthesis, erythrose-4P => pyridoxal-P (module M00124, complete in this genome)]
(1) D-Erythrose 4-phosphate <=> 4-Phospho-D-erythronate. D-Erythrose 4-phosphate + NAD+ + H2O <=> 4-Phospho-D-erythronate + NADH + H+ (R01825, EC 1.2.1.72). Catalysed by D-erythrose 4-phosphate dehydrogenase: epd (KSS96_26665).
(2) 4-Phospho-D-erythronate <=> 2-Oxo-3-hydroxy-4-phosphobutanoate. 4-Phospho-D-erythronate + NAD+ <=> 2-Oxo-3-hydroxy-4-phosphobutanoate + NADH + H+ (R04210, EC 1.1.1.290). Catalysed by erythronate-4-phosphate dehydrogenase: pdxB (KSS96_08360).
(3) 2-Oxo-3-hydroxy-4-phosphobutanoate <=> O-Phospho-4-hydroxy-L-threonine. O-Phospho-4-hydroxy-L-threonine + 2-Oxoglutarate <=> 2-Oxo-3-hydroxy-4-phosphobutanoate + L-Glutamate (R05085, EC 2.6.1.52). Catalysed by phosphoserine aminotransferase: serC (KSS96_08730).
(4) O-Phospho-4-hydroxy-L-threonine <=> 2-Amino-3-oxo-4-phosphonooxybutyrate. O-Phospho-4-hydroxy-L-threonine + NAD+ <=> 2-Amino-3-oxo-4-phosphonooxybutyrate + NADH + H+ (R05681, EC 1.1.1.262). Catalysed by 4-hydroxythreonine-4-phosphate dehydrogenase: pdxA (KSS96_26080).
(5) 2-Amino-3-oxo-4-phosphonooxybutyrate <=> 3-Amino-2-oxopropyl phosphate. 2-Amino-3-oxo-4-phosphonooxybutyrate <=> 3-Amino-2-oxopropyl phosphate + CO2 (R07406, EC 1.1.1.262). Catalysed by 4-hydroxythreonine-4-phosphate dehydrogenase: pdxA.
(6) 3-Amino-2-oxopropyl phosphate <=> Pyridoxine phosphate. 3-Amino-2-oxopropyl phosphate + 1-Deoxy-D-xylulose 5-phosphate <=> Pyridoxine phosphate + Orthophosphate + 2 H2O (R05838, EC 2.6.99.2). Catalysed by pyridoxine 5-phosphate synthase: pdxJ (KSS96_06000).
(7) Pyridoxine phosphate <=> Pyridoxal phosphate. Pyridoxine phosphate + Oxygen <=> Hydrogen peroxide + Pyridoxal phosphate (R00278, EC 1.4.3.5). Catalysed by pyridoxamine 5'-phosphate oxidase: pdxH (KSS96_07445), pdxH (KSS96_16540).

[Betaine degradation, bacteria, betaine => pyruvate (module M00975, complete in this genome)]
(1) Betaine <=> N,N-Dimethylglycine. Betaine + NADH + H+ + Oxygen <=> N,N-Dimethylglycine + NAD+ + Formaldehyde + H2O (R13016, EC 1.14.13.251). Catalysed by glycine betaine monooxygenase A: gbcA (KSS96_26445); glycine betaine monooxygenase B: gbcB (KSS96_26440).
(2) N,N-Dimethylglycine <=> Sarcosine. N,N-Dimethylglycine + 2 Oxidized ferredoxin + H2O <=> Sarcosine + Formaldehyde + 2 Reduced ferredoxin + 2 H+ (R13028, EC 1.5.7.3). Catalysed by N,N-dimethylglycine/sarcosine dehydrogenase: dgcA (KSS96_26465); N,N-dimethylglycine/sarcosine dehydrogenase ferredoxin subunit: dgcB (KSS96_26460); N,N-dimethylglycine/sarcosine catabolism electron transfer flavoprotein subunit alpha: KSS96_26455; N,N-dimethylglycine/sarcosine catabolism electron transfer flavoprotein subunit beta: KSS96_26450.
(3) Sarcosine <=> Glycine. Sarcosine + H2O + Oxygen <=> Glycine + Formaldehyde + Hydrogen peroxide (R00610, EC 1.5.3.1). Catalysed by sarcosine oxidase, subunit alpha: KSS96_26410; sarcosine oxidase, subunit beta: KSS96_26420; sarcosine oxidase, subunit delta: KSS96_26415; sarcosine oxidase, subunit gamma: KSS96_26405. Alternatively: Sarcosine + Tetrahydrofolate + Oxygen <=> Glycine + 5,10-Methylenetetrahydrofolate + Hydrogen peroxide (R12967, EC 1.5.3.24). Catalysed by sarcosine oxidase, subunit alpha: KSS96_26410; sarcosine oxidase, subunit beta: KSS96_26420; sarcosine oxidase, subunit delta: KSS96_26415; sarcosine oxidase, subunit gamma: KSS96_26405. Alternatively: Sarcosine + 2 Oxidized ferredoxin + H2O <=> Glycine + Formaldehyde + 2 Reduced ferredoxin + 2 H+ (R13029, EC 1.5.7.3). Catalysed by N,N-dimethylglycine/sarcosine dehydrogenase: dgcA; N,N-dimethylglycine/sarcosine dehydrogenase ferredoxin subunit: dgcB; N,N-dimethylglycine/sarcosine catabolism electron transfer flavoprotein subunit alpha: KSS96_26455; N,N-dimethylglycine/sarcosine catabolism electron transfer flavoprotein subunit beta: KSS96_26450.
(4) Glycine <=> L-Serine. 5,10-Methylenetetrahydrofolate + Glycine + H2O <=> Tetrahydrofolate + L-Serine (R00945, EC 2.1.2.1). Catalysed by glycine hydroxymethyltransferase: KSS96_23735, KSS96_24645, KSS96_26425.
(5) L-Serine <=> Pyruvate. L-Serine <=> Pyruvate + Ammonia (R00220, EC 4.3.1.17, 4.3.1.19). Catalysed by L-serine dehydratase: KSS96_05860, KSS96_22680, KSS96_26530; threonine dehydratase: ilvA (KSS96_16025), ilvA (KSS96_27230).

[UDP-MurNAc biosynthesis, Fru-6P => UDP-MurNAc (module M00995, complete in this genome)]
(1) D-Fructose 6-phosphate <=> D-Glucosamine 6-phosphate. L-Glutamine + D-Fructose 6-phosphate <=> L-Glutamate + D-Glucosamine 6-phosphate (R00768, EC 2.6.1.16). Catalysed by glutamine---fructose-6-phosphate transaminase (isomerizing): glmS (KSS96_00785), KSS96_23365.
(2) D-Glucosamine 6-phosphate <=> alpha-D-Glucosamine 1-phosphate. alpha-D-Glucosamine 1-phosphate <=> D-Glucosamine 6-phosphate (R02060, EC 5.4.2.10). Catalysed by phosphoglucosamine mutase: glmM (KSS96_24385).
(3) alpha-D-Glucosamine 1-phosphate <=> N-Acetyl-alpha-D-glucosamine 1-phosphate. Acetyl-CoA + alpha-D-Glucosamine 1-phosphate <=> CoA + N-Acetyl-alpha-D-glucosamine 1-phosphate (R05332, EC 2.3.1.157). Catalysed by bifunctional UDP-N-acetylglucosamine pyrophosphorylase / glucosamine-1-phosphate N-acetyltransferase: glmU (KSS96_00795).
(4) N-Acetyl-alpha-D-glucosamine 1-phosphate <=> UDP-N-acetyl-alpha-D-glucosamine. UTP + N-Acetyl-alpha-D-glucosamine 1-phosphate <=> Diphosphate + UDP-N-acetyl-alpha-D-glucosamine (R00416, EC 2.7.7.23). Catalysed by bifunctional UDP-N-acetylglucosamine pyrophosphorylase / glucosamine-1-phosphate N-acetyltransferase: glmU.
(5) UDP-N-acetyl-alpha-D-glucosamine <=> UDP-N-acetyl-3-(1-carboxyvinyl)-D-glucosamine. Phosphoenolpyruvate + UDP-N-acetyl-alpha-D-glucosamine <=> UDP-N-acetyl-3-(1-carboxyvinyl)-D-glucosamine + Orthophosphate (R00660, EC 2.5.1.7). Catalysed by UDP-N-acetylglucosamine 1-carboxyvinyltransferase: murA (KSS96_05280).
(6) UDP-N-acetyl-3-(1-carboxyvinyl)-D-glucosamine <=> UDP-N-acetylmuramate. UDP-N-acetylmuramate + NAD+ <=> UDP-N-acetyl-3-(1-carboxyvinyl)-D-glucosamine + NADH + H+ (R03191, EC 1.3.1.98). Catalysed by UDP-N-acetylmuramate dehydrogenase: murB (KSS96_17540). Alternatively: UDP-N-acetylmuramate + NADP+ <=> UDP-N-acetyl-3-(1-carboxyvinyl)-D-glucosamine + NADPH + H+ (R03192, EC 1.3.1.98). Catalysed by UDP-N-acetylmuramate dehydrogenase: murB.

[Tryptophan biosynthesis, chorismate => tryptophan (module M00023, complete in this genome)]
(1) Chorismate <=> Anthranilate. Chorismate + Ammonia <=> Anthranilate + Pyruvate + H2O (R00985, EC 4.1.3.27). Catalysed by anthranilate synthase component I: trpE (KSS96_26000); anthranilate synthase component II: KSS96_25995. Alternatively: Chorismate + L-Glutamine <=> Anthranilate + Pyruvate + L-Glutamate (R00986, EC 4.1.3.27). Catalysed by anthranilate synthase component I: trpE; anthranilate synthase component II: KSS96_25995.
(2) Anthranilate <=> N-(5-Phospho-D-ribosyl)anthranilate. N-(5-Phospho-D-ribosyl)anthranilate + Diphosphate <=> Anthranilate + 5-Phospho-alpha-D-ribose 1-diphosphate (R01073, EC 2.4.2.18). Catalysed by anthranilate phosphoribosyltransferase: trpD (KSS96_25990).
(3) N-(5-Phospho-D-ribosyl)anthranilate <=> 1-(2-Carboxyphenylamino)-1-deoxy-D-ribulose 5-phosphate (R03509, EC 5.3.1.24). Catalysed by phosphoribosylanthranilate isomerase: KSS96_19275.
(4) 1-(2-Carboxyphenylamino)-1-deoxy-D-ribulose 5-phosphate <=> Indoleglycerol phosphate. 1-(2-Carboxyphenylamino)-1-deoxy-D-ribulose 5-phosphate <=> Indoleglycerol phosphate + CO2 + H2O (R03508, EC 4.1.1.48). Catalysed by indole-3-glycerol phosphate synthase: trpC (KSS96_25985).
(5) Indoleglycerol phosphate <=> L-Tryptophan. L-Serine + Indoleglycerol phosphate <=> L-Tryptophan + D-Glyceraldehyde 3-phosphate + H2O (R02722, EC 4.2.1.20). Catalysed by tryptophan synthase alpha chain: trpA (KSS96_01050); tryptophan synthase beta chain: trpB (KSS96_01055).

[Ornithine biosynthesis, glutamate => ornithine (module M00028, complete in this genome)]
(1) L-Glutamate <=> N-Acetyl-L-glutamate. Acetyl-CoA + L-Glutamate <=> CoA + N-Acetyl-L-glutamate (R00259, EC 2.3.1.1). Catalysed by glutamate N-acetyltransferase / amino-acid N-acetyltransferase: argJ (KSS96_22905); amino-acid N-acetyltransferase: argA (KSS96_27395).
(2) N-Acetyl-L-glutamate <=> N-Acetyl-L-glutamate 5-phosphate. ATP + N-Acetyl-L-glutamate <=> ADP + N-Acetyl-L-glutamate 5-phosphate (R02649, EC 2.7.2.8). Catalysed by acetylglutamate kinase: argB (KSS96_00130).
(3) N-Acetyl-L-glutamate 5-phosphate <=> N-Acetyl-L-glutamate 5-semialdehyde. N-Acetyl-L-glutamate 5-semialdehyde + Orthophosphate + NADP+ <=> N-Acetyl-L-glutamate 5-phosphate + NADPH + H+ (R03443, EC 1.2.1.38). Catalysed by N-acetyl-gamma-glutamyl-phosphate reductase: argC (KSS96_25935).
(4) N-Acetyl-L-glutamate 5-semialdehyde <=> N-Acetylornithine. N-Acetylornithine + 2-Oxoglutarate <=> N-Acetyl-L-glutamate 5-semialdehyde + L-Glutamate (R02283, EC 2.6.1.11). Catalysed by acetylornithine/N-succinyldiaminopimelate aminotransferase: KSS96_08635, KSS96_26220.
(5) N-Acetylornithine <=> L-Ornithine. N-Acetylornithine + H2O <=> Acetate + L-Ornithine (R00669, EC 3.5.1.16). Catalysed by acetylornithine deacetylase: argE (KSS96_27400). Alternatively: N-Acetylornithine + L-Glutamate <=> L-Ornithine + N-Acetyl-L-glutamate (R02282, EC 2.3.1.35). Catalysed by glutamate N-acetyltransferase / amino-acid N-acetyltransferase: argJ.

[Pyrimidine degradation, uracil => beta-alanine, thymine => 3-aminoisobutanoate (module M00046, complete in this genome)]
(1) Uracil <=> 5,6-Dihydrouracil. 5,6-Dihydrouracil + NAD+ <=> Uracil + NADH + H+ (R00977, EC 1.3.1.1). Catalysed by dihydropyrimidine dehydrogenase (NAD+) subunit PreT: KSS96_18380; dihydropyrimidine dehydrogenase (NAD+) subunit PreA: preA (KSS96_18385).
(2) 5,6-Dihydrouracil <=> 3-Ureidopropionate. 5,6-Dihydrouracil + H2O <=> 3-Ureidopropionate (R02269, EC 3.5.2.2). Catalysed by dihydropyrimidinase: hydA (KSS96_18375).
(3) 3-Ureidopropionate <=> beta-Alanine. 3-Ureidopropionate + H2O <=> beta-Alanine + CO2 + Ammonia (R00905, EC 3.5.1.6). Catalysed by beta-ureidopropionase / N-carbamoyl-L-amino-acid hydrolase: KSS96_18365, KSS96_18725.
(4) New starting compound: Thymine <=> (R)-5,6-Dihydrothymine. (R)-5,6-Dihydrothymine + NAD+ <=> Thymine + NADH + H+ (R11026, EC 1.3.1.1). Catalysed by dihydropyrimidine dehydrogenase (NAD+) subunit PreT: KSS96_18380; dihydropyrimidine dehydrogenase (NAD+) subunit PreA: preA.
(5) (R)-5,6-Dihydrothymine <=> (R)-3-Ureidoisobutyrate. (R)-5,6-Dihydrothymine + H2O <=> (R)-3-Ureidoisobutyrate (R03055, EC 3.5.2.2). Catalysed by dihydropyrimidinase: hydA.
(6) (R)-3-Ureidoisobutyrate <=> (R)-3-Amino-2-methylpropanoate. (R)-3-Ureidoisobutyrate + H2O <=> (R)-3-Amino-2-methylpropanoate + CO2 + Ammonia (R04666, EC 3.5.1.6). Catalysed by beta-ureidopropionase / N-carbamoyl-L-amino-acid hydrolase: KSS96_18365, KSS96_18725.

[Pyrimidine deoxyribonucleotide biosynthesis, UDP => dTTP (module M00938, complete in this genome)]
(1) UDP <=> dUDP. Reaction R02018 (KSS96_21875, KSS96_13960, KSS96_22125), as in step 7 of module M00053.
(2) dUDP <=> dUTP. Reaction R02331 (ndk), as in step 8 of module M00053.
(3) dUTP <=> dUMP. dUTP + H2O <=> dUMP + Diphosphate (R02100, EC 3.6.1.23). Catalysed by dUTP diphosphatase: dut (KSS96_00115).
(4) dUMP <=> dTMP. dUMP + 5,10-Methylenetetrahydrofolate <=> Dihydrofolate + dTMP (R02101, EC 2.1.1.45). Catalysed by thymidylate synthase: KSS96_27190.
(5) dTMP <=> dTDP. ATP + dTMP <=> ADP + dTDP (R02094, EC 2.7.4.9). Catalysed by dTMP kinase: tmk (KSS96_21750).
(6) dTDP <=> dTTP. ATP + dTDP <=> ADP + dTTP (R02093, EC 2.7.4.6). Catalysed by nucleoside-diphosphate kinase: ndk.

[Adenine ribonucleotide degradation, AMP => Urate (module M00958, complete in this genome)]
(1) AMP <=> IMP. Reaction R00181. No gene is listed for this step.
(2) IMP <=> Inosine. IMP + H2O <=> Inosine + Orthophosphate (R01126, EC 3.1.3.5, 3.1.3.-). Catalysed by 5'-nucleotidase: KSS96_09025; 5'/3'-nucleotidase: surE (KSS96_07300); GMP/IMP 5'-nucleotidase: yrfG (KSS96_02135).
(3) From the substrate of step 1: AMP <=> Adenosine. AMP + H2O <=> Adenosine + Orthophosphate (R00183, EC 3.1.3.5). Catalysed by 5'-nucleotidase: KSS96_09025; 5'/3'-nucleotidase: surE.
(4) Adenosine <=> Inosine. Adenosine + H2O <=> Inosine + Ammonia (R01560, EC 3.5.4.4). Catalysed by purine-nucleoside/S-methyl-5'-thioadenosine phosphorylase / adenosine deaminase: KSS96_04310, pgeF (KSS96_04710).
(5) Inosine <=> Hypoxanthine. Inosine + Orthophosphate <=> Hypoxanthine + alpha-D-Ribose 1-phosphate (R01863, EC 2.4.2.1). Catalysed by purine-nucleoside/S-methyl-5'-thioadenosine phosphorylase / adenosine deaminase: KSS96_04310, pgeF; purine/pyrimidine-nucleoside phosphorylase: KSS96_20325.
(6) Hypoxanthine <=> Xanthine. Hypoxanthine + NAD+ + H2O <=> Xanthine + NADH + H+ (R01768, EC 1.17.1.4). Catalysed by xanthine dehydrogenase YagR molybdenum-binding subunit: KSS96_24730; xanthine dehydrogenase YagS FAD-binding subunit: KSS96_24735; xanthine dehydrogenase small subunit: xdhA (KSS96_21240); xanthine dehydrogenase large subunit: xdhB (KSS96_21245); xanthine dehydrogenase YagT iron-sulfur-binding subunit: KSS96_24740.
(7) Xanthine <=> Urate. Xanthine + NAD+ + H2O <=> Urate + NADH + H+ (R02103, EC 1.17.1.4). Catalysed by xanthine dehydrogenase YagR molybdenum-binding subunit: KSS96_24730; xanthine dehydrogenase YagS FAD-binding subunit: KSS96_24735; xanthine dehydrogenase small subunit: xdhA; xanthine dehydrogenase large subunit: xdhB; xanthine dehydrogenase YagT iron-sulfur-binding subunit: KSS96_24740.

[Guanine ribonucleotide biosynthesis, IMP => GDP,GTP (module M00050, complete in this genome)]
(1) IMP <=> Xanthosine 5'-phosphate. IMP + NAD+ + H2O <=> Xanthosine 5'-phosphate + NADH + H+ (R01130, EC 1.1.1.205). Catalysed by IMP dehydrogenase: guaB (KSS96_23430).
(2) Xanthosine 5'-phosphate <=> GMP. ATP + Xanthosine 5'-phosphate + Ammonia <=> AMP + Diphosphate + GMP (R01230, EC 6.3.5.2). Catalysed by GMP synthase (glutamine-hydrolysing): KSS96_15835, guaA (KSS96_23425). Alternatively: ATP + Xanthosine 5'-phosphate + L-Glutamine + H2O <=> AMP + Diphosphate + GMP + L-Glutamate (R01231, EC 6.3.5.2). Catalysed by GMP synthase (glutamine-hydrolysing): KSS96_15835, guaA.
(3) GMP <=> GDP. ATP + GMP <=> ADP + GDP (R00332, EC 2.7.4.8). Catalysed by guanylate kinase: gmk (KSS96_00160).
(4) GDP <=> GTP. ATP + GDP <=> ADP + GTP (R00330, EC 2.7.4.6). Catalysed by nucleoside-diphosphate kinase: ndk.

[Pyrimidine ribonucleotide biosynthesis, UMP => UDP/UTP,CDP/CTP (module M00052, complete in this genome)]
(1) UMP <=> UDP. ATP + UMP <=> ADP + UDP (R00158, EC 2.7.4.22). Catalysed by uridylate kinase: pyrH (KSS96_07170).
(2) UDP <=> UTP. ATP + UDP <=> ADP + UTP (R00156, EC 2.7.4.6). Catalysed by nucleoside-diphosphate kinase: ndk.
(3) UTP <=> CTP. ATP + UTP + Ammonia <=> ADP + Orthophosphate + CTP (R00571, EC 6.3.4.2). Catalysed by CTP synthase: KSS96_07250. Alternatively: ATP + UTP + L-Glutamine + H2O <=> ADP + Orthophosphate + CTP + L-Glutamate (R00573, EC 6.3.4.2). Catalysed by CTP synthase: KSS96_07250.
(4) CTP <=> CDP. ATP + CDP <=> ADP + CTP (R00570, EC 2.7.4.6). Catalysed by nucleoside-diphosphate kinase: ndk.

[Tyrosine degradation, tyrosine => homogentisate (module M00044, complete in this genome)]
(1) L-Tyrosine <=> 3-(4-Hydroxyphenyl)pyruvate. L-Tyrosine + 2-Oxoglutarate <=> 3-(4-Hydroxyphenyl)pyruvate + L-Glutamate (R00734, EC 2.6.1.1, 2.6.1.57, 2.6.1.9). Catalysed by aspartate aminotransferase: KSS96_20620; histidinol-phosphate aminotransferase: hisC, KSS96_23730; aromatic-amino-acid transaminase: KSS96_19390.
(2) 3-(4-Hydroxyphenyl)pyruvate <=> Homogentisate. 3-(4-Hydroxyphenyl)pyruvate + Oxygen <=> Homogentisate + CO2 (R02521, EC 1.13.11.27). Catalysed by 4-hydroxyphenylpyruvate dioxygenase: hppD (KSS96_15330).
(3) Homogentisate <=> 4-Maleylacetoacetate. Homogentisate + Oxygen <=> 4-Maleylacetoacetate (R02519, EC 1.13.11.5). Catalysed by homogentisate 1,2-dioxygenase: hmgA (KSS96_05810).
(4) 4-Maleylacetoacetate <=> 4-Fumarylacetoacetate (R03181, EC 5.2.1.2). Catalysed by maleylacetoacetate isomerase: maiA (KSS96_05820).
(5) 4-Fumarylacetoacetate <=> Acetoacetate + Fumarate. Acetoacetate + Fumarate <=> 4-Fumarylacetoacetate + H2O (R01364, EC 3.7.1.2). Catalysed by fumarylacetoacetase: fahA (KSS96_05815).

[Histidine degradation, histidine => N-formiminoglutamate => glutamate (module M00045, complete in this genome)]
(1) L-Histidine <=> Urocanate. L-Histidine <=> Urocanate + Ammonia (R01168, EC 4.3.1.3). Catalysed by histidine ammonia-lyase: KSS96_02750, hutH (KSS96_02755), KSS96_03105.
(2) Urocanate <=> 4-Imidazolone-5-propanoate. 4-Imidazolone-5-propanoate <=> Urocanate + H2O (R02914, EC 4.2.1.49). Catalysed by urocanate hydratase: hutU (KSS96_02725).
(3) 4-Imidazolone-5-propanoate <=> N-Formimino-L-glutamate. 4-Imidazolone-5-propanoate + H2O <=> N-Formimino-L-glutamate (R02288, EC 3.5.2.7). Catalysed by imidazolonepropionase: hutI (KSS96_02765).
(4) N-Formimino-L-glutamate <=> N-Formyl-L-glutamate. N-Formimino-L-glutamate + H2O <=> N-Formyl-L-glutamate + Ammonia (R02286, EC 3.5.3.13). Catalysed by formimidoylglutamate deiminase: KSS96_02710.
(5) N-Formyl-L-glutamate <=> L-Glutamate. N-Formyl-L-glutamate + H2O <=> Formate + L-Glutamate (R00525, EC 3.5.1.68). Catalysed by N-formylglutamate deformylase: hutG (KSS96_02770).

[NAD biosynthesis, aspartate => quinolinate => NAD (module M00115, complete in this genome)]
(1) L-Aspartate <=> Iminoaspartate. L-Aspartate + Oxygen <=> Iminoaspartate + Hydrogen peroxide (R00481, EC 1.4.3.16). Catalysed by L-aspartate oxidase: nadB (KSS96_08020).
(2) Iminoaspartate <=> Quinolinate. Quinolinate + 2 H2O + Orthophosphate <=> Iminoaspartate + Glycerone phosphate (R04292, EC 2.5.1.72). Catalysed by quinolinate synthase: nadA (KSS96_22700).
